KBase model GCF_001484065.1: Tryptophan metabolism
Organism: Pannonibacter phragmitetus
7 reactions and 6 genes.
The model file names no subsystems; reactions are grouped by the subsystem or pathway that their identifiers have in BiGG, VMH, KEGG or MetaCyc, so a group may be only a fragment of its pathway.

reaction | equation | compartment | EC | gene rule | PMID
3-Hydroxy-L-kynurenine hydrolase | H2O + 3-Hydroxy-L-kynurenine -> L-Alanine + H+ + 3-Hydroxyanthranilate | cytosol | 3.7.1.3 | APZ00_RS02305 | -
3-Hydroxyanthranilate:oxygen 3,4-oxidoreductase (decyclizing) | O2 + 3-Hydroxyanthranilate -> H+ + 2-Amino-3-carboxymuconate semialdehyde | cytosol | 1.13.11.6 | APZ00_RS22240 | -
rxn02989 | 2-Amino-3-carboxymuconate semialdehyde -> H2O + Quinolinate | cytosol | - | APZ00_RS22240 | -
L-Tryptophan decarboxy-lyase | L-Tryptophan + H+ -> CO2 + Tryptamine | cytosol | 4.1.1.105, 4.1.1.28 | APZ00_RS02375 | -
3-(indol-3-yl)pyruvate carboxy-lyase [(2-indol-3-yl)acetaldehyde-forming] | H+ + Indolepyruvate -> CO2 + Indoleacetaldehyde | cytosol | 4.1.1.43, 4.1.1.74 | APZ00_RS02375 | -
L-tryptophan:oxygen 2,3-oxidoreductase (decyclizing) | O2 + L-Tryptophan -> N-Formylkynurenine | cytosol | 1.13.11.11, 1.13.11.52 | APZ00_RS02300 | -
N-Formyl-L-kynurenine amidohydrolase | H2O + N-Formylkynurenine <-> Formate + H+ + L-Kynurenine | cytosol | 3.5.1.9 | APZ00_RS03550 and APZ00_RS02290 | -